Squalene and cholesterol synthesis in an organism or community that the file does not name
Subsystem of Skeletal Muscle ['T1(81439)'] (ACabbia/tissueModels-distance), a genome-scale metabolic model of an organism or community that the file does not name. It holds 4 reactions and 4 genes.
The model file names no subsystems; reactions are grouped by the subsystem or pathway that their identifiers have in BiGG, VMH, KEGG or MetaCyc, so a group may be only a fragment of its pathway.

reaction | equation | compartment | EC | gene rule | PMID
DSREDUCr: Desmosterol reductase | desmosterol + H+ + NADPH(4-) => cholesterol + NADP(3-) | endoplasmic reticulum | - | HGNC:2859 | -
MEVK1c: mevalonate kinase (atp) cytosol | ATP(4-) + (R)-mevalonate => (R)-5-phosphonatomevalonate(3-) + ADP(3-) + H+ | cytoplasm | - | HGNC:7530 | -
PMEVKc: phosphomevalonate kinase, cytosol | (R)-5-phosphonatomevalonate(3-) + ATP(4-) => (R)-5-diphosphomevalonic acid + ADP(3-) | cytoplasm | - | HGNC:9141 | -
DPMVDc: diphosphomevalonate decarboxylase, cytosol | (R)-5-diphosphomevalonic acid + ATP(4-) => ADP(3-) + CO2 + isopentenyl diphosphate(3-) + phosphate | cytoplasm | - | HGNC:7529 | -

Genes: HGNC:7529, HGNC:2859, HGNC:7530, HGNC:9141